Chlorocyclohexane and chlorobenzene degradation in Capnocytophaga canimorsus (strain 5)
Subsystem of Path2Models BMID000000140855, a genome-scale metabolic model of Capnocytophaga canimorsus (strain 5). It holds 3 reactions and 2 genes.
The model assigns no subsystems; reactions are grouped by the KEGG pathway of their KEGG reaction, so a group may be only a fragment of its pathway. Arrows are two-way because the pipeline did not curate directions.

- H(+) + 3-chloro-cis,cis-muconate(2-) ⇌ (2-chloro-5-oxo-2,5-dihydro-2-furyl)acetate in the intracellular. 2-Chloro-2,5-dihydro-5-oxofuran-2-acetate lyase (decyclizing) (EC 5.5.1.7), encoded by MetaCyc_GH4O_2243_MONOMER. KEGG R04259.
- H2O + 4-carboxylatomethylenebut-2-en-4-olide ⇌ H(+) + maleylacetate in the intracellular. 4-Carboxymethylenebut-2-en-4-olide lactonohydrolase (EC 3.1.1.45), encoded by MetaCyc_GH4O_213_MONOMER. KEGG R03893.
- H2O + trans-dienelactone ⇌ H(+) + maleylacetate in the intracellular. 4-carboxymethylenebut-2-en-4-olide lactonohydrolase (EC 3.1.1.45), encoded by MetaCyc_GH4O_213_MONOMER. KEGG R06838.

Genes: MetaCyc_GH4O_2243_MONOMER, MetaCyc_GH4O_213_MONOMER